tRNA charging in an organism or community that the file does not name
Subsystem of bg11-EX_photon_e:478.046-control_9h_30Context_Model (extrevaro/e-merlin), a genome-scale metabolic model of an organism or community that the file does not name. It holds 16 reactions and 19 genes.
The model file names no subsystems; reactions are grouped by the subsystem or pathway that their identifiers have in BiGG, VMH, KEGG or MetaCyc, so a group may be only a fragment of its pathway.

- ATP C10H12N5O13P3 + L-Arginine + TRNA(Arg) -> Diphosphate + AMP C10H12N5O7P + L-Arginyl-tRNA(Arg) in the cytosol. Arginyl-tRNA synthetase (EC 6.1.1.19), encoded by SGL_RS16720.
- ATP C10H12N5O13P3 + L-Asparagine + TRNA Asn C10H17O10PR2 -> Diphosphate + AMP C10H12N5O7P + L-Asparaginyl-tRNA(Asn) in the cytosol. Asparaginyl-tRNA synthetase (EC 6.1.1.22), encoded by SGL_RS16775.
- ATP C10H12N5O13P3 + L-Aspartate + TRNA(Asp) -> L-Aspartyl-tRNA(Asp) + Diphosphate + AMP C10H12N5O7P in the cytosol. Aspartyl-tRNA synthetase (EC 6.1.1.12, 6.1.1.23), encoded by SGL_RS08775.
- ATP C10H12N5O13P3 + L-Alanine + TRNA(Ala) -> Diphosphate + AMP C10H12N5O7P + L-Alanyl-tRNA(Ala) in the cytosol. Alanyl-tRNA synthetase (EC 6.1.1.7), encoded by SGL_RS11990.
- ATP C10H12N5O13P3 + L-Cysteine + TRNA(Cys) -> Diphosphate + AMP C10H12N5O7P + L-Cysteinyl-tRNA(Cys) in the cytosol. Cysteinyl-tRNA synthetase (EC 6.1.1.15, 6.1.1.16), encoded by SGL_RS11450.
- ATP C10H12N5O13P3 + Glycine + TRNA(Gly) -> Diphosphate + AMP C10H12N5O7P + Glycyl-tRNA(Gly) in the cytosol. Glycyl-tRNA synthetase (EC 6.1.1.14), encoded by SGL_RS13565 and SGL_RS14290.
- ATP C10H12N5O13P3 + L-Histidine + TRNA(His) -> Diphosphate + AMP C10H12N5O7P + L-Histidyl-tRNA(His) in the cytosol. Histidyl-tRNA synthetase (EC 6.1.1.21), encoded by SGL_RS13330.
- ATP C10H12N5O13P3 + L-Isoleucine + TRNA(Ile) -> Diphosphate + AMP C10H12N5O7P + L-Isoleucyl-tRNA(Ile) in the cytosol. Isoleucyl-tRNA synthetase (EC 6.1.1.5), encoded by SGL_RS06865.
- ATP C10H12N5O13P3 + L-Leucine + TRNA(Leu) -> Diphosphate + AMP C10H12N5O7P + L-Leucyl-tRNA(Leu) in the cytosol. Leucyl-tRNA synthetase (EC 6.1.1.4), encoded by SGL_RS05615.
- ATP C10H12N5O13P3 + L-Lysine + TRNA(Lys) -> Diphosphate + AMP C10H12N5O7P + L-Lysine-tRNA (Lys) in the cytosol. Lysyl-tRNA synthetase (EC 6.1.1.6), encoded by SGL_RS06545.
- ATP C10H12N5O13P3 + L-Serine + TRNA(Ser) -> Diphosphate + AMP C10H12N5O7P + L-Seryl-tRNA(Ser) in the cytosol. Seryl-tRNA synthetase (EC 6.1.1.11), encoded by SGL_RS05225.
- ATP C10H12N5O13P3 + L-Threonine + TRNA(Thr) -> Diphosphate + AMP C10H12N5O7P + L-Threonyl-tRNA(Thr) in the cytosol. Threonyl-tRNA synthetase (EC 6.1.1.3), encoded by SGL_RS15335.
- ATP C10H12N5O13P3 + L-Phenylalanine + TRNA(Phe) <-> Diphosphate + AMP C10H12N5O7P + L-Phenylalanyl-tRNA(Phe) in the cytosol. Phenylalanyl-tRNA synthetase (EC 6.1.1.20), encoded by SGL_RS11275 and SGL_RS14135.
- ATP C10H12N5O13P3 + L-Tyrosine + TRNA(Tyr) -> Diphosphate + AMP C10H12N5O7P + L-Tyrosyl-tRNA(Tyr) in the cytosol. Tyrosyl-tRNA synthetase (EC 6.1.1.1), encoded by SGL_RS04920 or SGL_RS04935.
- ATP C10H12N5O13P3 + L-Valine + TRNA(Val) -> Diphosphate + AMP C10H12N5O7P + L-Valyl-tRNA(Val) in the cytosol. Valyl-tRNA synthetase (EC 6.1.1.9), encoded by SGL_RS16980.
- ATP C10H12N5O13P3 + L-Proline + TRNA(Pro) -> Diphosphate + AMP C10H12N5O7P + L-Prolyl-tRNA(Pro) in the cytosol. Prolyl-tRNA synthetase (EC 6.1.1.15), encoded by SGL_RS09270.

Genes: SGL_RS16720, SGL_RS16775, SGL_RS08775, SGL_RS11990, SGL_RS11450, SGL_RS13565, SGL_RS14290, SGL_RS13330, SGL_RS06865, SGL_RS05615, SGL_RS06545, SGL_RS05225, SGL_RS15335, SGL_RS11275, SGL_RS14135, SGL_RS04920, SGL_RS04935, SGL_RS16980, SGL_RS09270